Cardiolipin Biosynthesis CL(20:3(11Z,14Z,17Z)/18:0/20:3(11Z,14Z,17Z)/18:4(6Z,9Z,12Z,15Z)) (SMP0318721)

Organism: Mus musculus
Category: Metabolite Pathway / Metabolic

Summary:
Cardiolipin (CL) is an important component of the inner mitochondrial membrane where it constitutes about 20% of the total lipid composition. It is essential for the optimal function of numerous enzymes that are involved in mitochondrial energy metabolism (Wikipedia). Cardiolipin biosynthesis occurs mainly in the mitochondria, but there also exists an alternative synthesis route for CDP-diacylglycerol that takes place in the endoplasmic reticulum. This second route may supplement this pathway. All membrane-localized enzymes are coloured dark green in the image. First, dihydroxyacetone phosphate (or glycerone phosphate) from glycolysis is used by the cytosolic enzyme glycerol-3-phosphate dehydrogenase [NAD(+)] to synthesize sn-glycerol 3-phosphate. Second, the mitochondrial outer membrane enzyme glycerol-3-phosphate acyltransferase esterifies an acyl-group to the sn-1 position of sn-glycerol 3-phosphate to form 1-acyl-sn-glycerol 3-phosphate (lysophosphatidic acid or LPA). Third, the enzyme 1-acyl-sn-glycerol-3-phosphate acyltransferase converts LPA into phosphatidic acid (PA or 1,2-diacyl-sn-glycerol 3-phosphate) by esterifying an acyl-group to the sn-2 position of the glycerol backbone. PA is then transferred to the inner mitochondrial membrane to continue cardiolipin synthesis. Fourth, magnesium-dependent phosphatidate cytidylyltransferase catalyzes the conversion of PA into CDP-diacylglycerol. Fifth, CDP-diacylglycerol--glycerol-3-phosphate 3-phosphatidyltransferase synthesizes phosphatidylglycerophosphate (PGP). Sixth, phosphatidylglycerophosphatase and protein-tyrosine phosphatase dephosphorylates PGP to form phosphatidylglycerol (PG). Last, cardiolipin synthase catalyzes the synthesis of cardiolipin by transferring a phosphatidyl group from a second CDP-diacylglycerol to PG. It requires a divalent metal cation cofactor.

Reactions among these elements:
1. Dihydroxyacetone phosphate + NADH => Glycerol 3-phosphate + NAD; catalysed by Glycerol-3-phosphate dehydrogenase [NAD(+)], cytoplasmic (Gpd1)

Proteins:
Glycerol-3-phosphate dehydrogenase [NAD(+)], cytoplasmic (Gpd1, P13707); Glycerol-3-phosphate dehydrogenase [NAD(+)], cytoplasmic (Gpd1, Q5DTS5); 1-Acyl-sn-glycerol-3-phosphate acyltransferase epsilon (Agpat5, Q9D1E8); 1-acyl-sn-glycerol-3-phosphate acyltransferase epsilon (Agpat5, Q8CGN6); Phosphatidate cytidylyltransferase 2 (Cds2, Q99L43); Phosphatidate cytidylyltransferase 2 (Cds2, Q6NSU1); CDP-diacylglycerol--glycerol-3-phosphate 3-phosphatidyltransferase, mitochondrial (Pgs1, Q8BHF7); CDP-diacylglycerol--glycerol-3-phosphate 3-phosphatidyltransferase, mitochondrial (Pgs1, Q8R4R7); Phosphatidylglycerophosphatase and protein-tyrosine phosphatase 1 (Ptpmt1, Q66GT5); Phosphatidylglycerophosphatase and protein-tyrosine phosphatase 1 (Ptpmt1, Q9D622); Glycerol-3-phosphate acyltransferase; Cardiolipin synthase

Genes in the diagram:
Gpam, Crls1

Metabolites:
Coenzyme A; Cytidine monophosphate; Cytidine triphosphate; Dihydroxyacetone phosphate; Eicosatrienoyl-CoA; Glycerol 3-phosphate; Hydrogen Ion; NAD; NADH; PG(16:0/16:0); Phosphate; Pyrophosphate; Stearoyl-CoA; Water

References:
PMID 3027100, PMID 3755721, PMID 3015943, PMID 1721057, PMID 16682971, PMID 16141072